Pyrimidine metabolism in Mobiluncus mulieris ATCC 35243
Subsystem of EMBL GEMs Mobiluncus mulieris ATCC 35243, a genome-scale metabolic model of Mobiluncus mulieris ATCC 35243. It holds 4 reactions and 2 genes.
The model file names no subsystems; reactions are grouped by the subsystem or pathway that their identifiers have in BiGG, VMH, KEGG or MetaCyc, so a group may be only a fragment of its pathway.

reaction | equation | compartment | EC | gene rule | PMID
DCMPDA: DCMP deaminase | DCMP + H+ + H2O ⇌ DUMP + Ammonium | cytosol | 3.5.4.12 | - | -
DCTPD2: DCTP deaminase | CTP + H+ + H2O → Ammonium + UTP | cytosol | 3.5.4.13 | dcd | -
ITCY: ITP:cytidine 5'-phosphotransferase | Cytidine + ITP → CMP + H+ + IDP | cytosol | 2.7.1.48 | WP_036342652.1 | -
URIK3: Uridine kinase (ITP:Uridine) | ITP + Uridine → H+ + IDP + UMP | cytosol | 2.7.1.48 | WP_036342652.1 | -